A KEGG organism pathway
Organism: Corynebacterium coyleae (Prokaryotes > Bacteria > Actinomycetota > Corynebacterium)
Projected from a reference pathway through KEGG orthologs, so not all of it need apply to this organism.

[Reaction sequence 1 (genes listed for only part of it)]
Step 1: Sulfate => Adenylyl sulfate. ATP + Sulfate <=> Diphosphate + Adenylyl sulfate (R00529, EC 2.7.7.4). Catalysed by sulfate adenylyltransferase subunit 1: cysNC (CCOY_10865); sulfate adenylyltransferase subunit 2: cysD (CCOY_10870).
Step 2: Adenylyl sulfate => 3'-Phosphoadenylyl sulfate. Reaction R00509. No gene is listed for this step.
Step 3: 3'-Phosphoadenylyl sulfate => Sulfite. Thioredoxin + 3'-Phosphoadenylyl sulfate <=> Thioredoxin disulfide + Sulfite + Adenosine 3',5'-bisphosphate (R02021, EC 1.8.4.8). Catalysed by phosphoadenosine phosphosulfate reductase: cysH (CCOY_10875).
Step 4: Sulfite => Hydrogen sulfide. Hydrogen sulfide + 6 Oxidized ferredoxin + 3 H2O <=> Sulfite + 6 Reduced ferredoxin + 6 H+ (R00859, EC 1.8.7.1). Catalysed by sulfite reductase (ferredoxin): sir (CCOY_10885).

[Further reactions]
  Hydrogen sulfide => L-Cysteine. O-Acetyl-L-serine + Hydrogen sulfide <=> L-Cysteine + Acetate (R00897, EC 2.5.1.47). Catalysed by cysteine synthase: cysK1 (CCOY_09900).

Name of this pathway: Sulfur cycle - Corynebacterium coyleae
KEGG pathway ccoy01320
Class: Pathway map

[Modules complete in this genome]
  Cysteine biosynthesis, serine => cysteine (M00021)
